GCA_042849935.1 (dienerlab/2026_strain_course): oleate beta-oxidation
Organism: an organism or community that the file does not name
46 reactions and 5 genes.

1. Propanoyl-CoA:(acceptor) 2,3-oxidoreductase (rxn00673_c0), EC 1.3.8.1
   2 H+ + FAD + Propionyl-CoA → Acrylyl-CoA + FADH2  (cytosol)
   Genes: BAABZL010000001_1_3655 or BAABZL010000001_1_4395 or BAABZL010000001_1_557

2. Butanoyl-CoA:oxygen 2-oxidoreductase (rxn00872_c0), EC 1.3.8.1
   FADH2 + Crotonyl-CoA → H+ + FAD + Butyryl-CoA  (cytosol)
   Genes: BAABZL010000001_1_3655 or BAABZL010000001_1_4395 or BAABZL010000001_1_557

3. Butanoate:CoA ligase (AMP-forming) (rxn00873_c0), EC 6.2.1.2, 6.2.1.3
   ATP + CoA + Butyrate → PPi + H+ + AMP + Butyryl-CoA  (cytosol)
   Genes: BAABZL010000001_1_4392 or BAABZL010000001_1_556

4. Palmitate:CoA ligase (AMP-forming) (rxn00947_c0), EC 6.2.1.2, 6.2.1.3
   ATP + CoA + Palmitate → PPi + H+ + AMP + Palmitoyl-CoA  (cytosol)
   Genes: BAABZL010000001_1_4392 or BAABZL010000001_1_556

5. Palmitoyl-CoA:oxygen 2-oxidoreductase (rxn00946_c0), EC 1.3.8.7
   H+ + FAD + Palmitoyl-CoA → FADH2 + (2E)-Hexadecenoyl-CoA  (cytosol)
   Genes: BAABZL010000001_1_3655 or BAABZL010000001_1_4395 or BAABZL010000001_1_557

6. 2-Methylpropanoyl-CoA:oxygen 2,3-oxidoreductase (rxn01923_c0), EC 1.3.8.1
   O2 + 2 Isobutyryl-CoA → 2 H2O + 2 Methacrylyl-CoA  (cytosol)
   Genes: BAABZL010000001_1_3655 or BAABZL010000001_1_4395 or BAABZL010000001_1_557

7. (S)-2-methylbutanoyl-CoA:oxygen 2,3-oxidoreductase (rxn02268_c0), EC 1.3.8.1
   O2 + 2 2-Methylbutyryl-CoA → 2 H2O + 2 Tiglyl-CoA  (cytosol)
   Genes: BAABZL010000001_1_3655 or BAABZL010000001_1_4395 or BAABZL010000001_1_557

8. 3-Methylbutanoyl-CoA:(acceptor) 2,3-oxidoreductase (rxn02866_c0), EC 1.3.8.4
   H+ + FAD + Isovaleryl-CoA → FADH2 + Dimethylacryloyl-CoA  (cytosol)
   Genes: BAABZL010000001_1_3655 or BAABZL010000001_1_4395 or BAABZL010000001_1_557

9. FACOAL140(ISO) (rxn05247_c0), EC 6.2.1.2, 6.2.1.3
   ATP + CoA + fa1 → PPi + AMP + fa1coa  (cytosol)
   Genes: BAABZL010000001_1_4392 or BAABZL010000001_1_556

10. FACOAL150(anteiso) (rxn05248_c0), EC 6.2.1.2, 6.2.1.3
   ATP + CoA + fa4 → PPi + AMP + fa4coa  (cytosol)
   Genes: BAABZL010000001_1_4392 or BAABZL010000001_1_556

11. FACOAL150(ISO) (rxn05249_c0), EC 6.2.1.2, 6.2.1.3
   ATP + CoA + fa3 → PPi + AMP + fa3coa  (cytosol)
   Genes: BAABZL010000001_1_4392 or BAABZL010000001_1_556

12. FACOAL160(ISO) (rxn05250_c0), EC 6.2.1.2, 6.2.1.3
   ATP + CoA + fa6 → PPi + AMP + fa6coa  (cytosol)
   Genes: BAABZL010000001_1_4392 or BAABZL010000001_1_556

13. FACOAL170(anteiso) (rxn05251_c0), EC 6.2.1.2, 6.2.1.3
   ATP + CoA + fa12 → PPi + AMP + fa12coa  (cytosol)
   Genes: BAABZL010000001_1_4392 or BAABZL010000001_1_556

14. FACOAL170(ISO) (rxn05252_c0), EC 6.2.1.2, 6.2.1.3
   ATP + CoA + fa11 → PPi + AMP + fa11coa  (cytosol)
   Genes: BAABZL010000001_1_4392 or BAABZL010000001_1_556

15. acyl-coenzyme A ligase (rxn05736_c0), EC 6.2.1.2, 6.2.1.3
   ATP + CoA + Myristic acid → PPi + H+ + AMP + Myristoyl-CoA  (cytosol)
   Genes: BAABZL010000001_1_4392 or BAABZL010000001_1_556

16. Tetradecanoyl-CoA:(acceptor) 2,3-oxidoreductase (rxn02803_c0), EC 1.3.8.7
   H+ + FAD + Myristoyl-CoA ⇌ FADH2 + (2E)-Tetradecenoyl-CoA  (cytosol)
   Genes: BAABZL010000001_1_3655 or BAABZL010000001_1_4395 or BAABZL010000001_1_557

17. Propanoyl-CoA:(acceptor) 2,3-oxidoreductase (rxn06691_c0), EC 1.3.8.7
   2 H+ + Propionyl-CoA + Electron-transferring flavoprotein → Acrylyl-CoA + Reduced electron-transferring flavoprotein  (cytosol)
   Genes: BAABZL010000001_1_3655 or BAABZL010000001_1_4395 or BAABZL010000001_1_557

18. fatty-acid-CoA ligase (decanoate transport via vectoral Co-A coupling) (rxn08448_c0), EC 6.2.1.2, 6.2.1.3
   ATP [cytosol] + CoA [cytosol] + H+ [extracellular space] + Decanoate [extracellular space] → PPi [cytosol] + 2 H+ [cytosol] + AMP [cytosol] + Decanoyl-CoA [cytosol]
   Genes: BAABZL010000001_1_4392 or BAABZL010000001_1_556

19. Decanoyl-CoA:(acceptor) 2,3-oxidoreductase (rxn03253_c0), EC 1.3.8.7
   H+ + FAD + Decanoyl-CoA ⇌ FADH2 + (2E)-Decenoyl-CoA  (cytosol)
   Genes: BAABZL010000001_1_3655 or BAABZL010000001_1_4395 or BAABZL010000001_1_557

20. fatty-acid-CoA ligase (dodecanoate transport via vectoral Co-A coupling) (rxn08449_c0), EC 6.2.1.2, 6.2.1.3
   ATP [cytosol] + CoA [cytosol] + H+ [extracellular space] + ddca [extracellular space] → PPi [cytosol] + 2 H+ [cytosol] + AMP [cytosol] + Lauroyl-CoA [cytosol]
   Genes: BAABZL010000001_1_4392 or BAABZL010000001_1_556

21. Lauroyl-CoA:(acceptor) 2,3-oxidoreductase (rxn02720_c0), EC 1.3.8.7
   H+ + FAD + Lauroyl-CoA ⇌ FADH2 + (2E)-Dodecenoyl-CoA  (cytosol)
   Genes: BAABZL010000001_1_3655 or BAABZL010000001_1_4395 or BAABZL010000001_1_557

22. fatty-acid-CoA ligase (tetradecanoate transport via vectoral Co-A coupling) (rxn08450_c0), EC 6.2.1.2, 6.2.1.3
   ATP [cytosol] + CoA [cytosol] + H+ [extracellular space] + Myristic acid [extracellular space] → PPi [cytosol] + 2 H+ [cytosol] + AMP [cytosol] + Myristoyl-CoA [cytosol]
   Genes: BAABZL010000001_1_4392 or BAABZL010000001_1_556

23. fatty-acid-CoA ligase (tetradecenoate transport via vectoral Co-A coupling) (rxn08451_c0), EC 6.2.1.2, 6.2.1.3
   ATP [cytosol] + CoA [cytosol] + H+ [extracellular space] + tetradecenoate [extracellular space] → PPi [cytosol] + H+ [cytosol] + AMP [cytosol] + Tetradecenoyl-CoA [cytosol]
   Genes: BAABZL010000001_1_4392 or BAABZL010000001_1_556

24. fatty-acid-CoA ligase (hexadecanoate transport via vectoral Co-A coupling) (rxn08452_c0), EC 6.2.1.2, 6.2.1.3
   ATP [cytosol] + CoA [cytosol] + H+ [extracellular space] + Palmitate [extracellular space] → PPi [cytosol] + 2 H+ [cytosol] + AMP [cytosol] + Palmitoyl-CoA [cytosol]
   Genes: BAABZL010000001_1_4392 or BAABZL010000001_1_556

25. fatty-acid-CoA ligase (hexadecenoate transport via vectoral Co-A coupling) (rxn08453_c0), EC 6.2.1.2, 6.2.1.3
   ATP [cytosol] + CoA [cytosol] + H+ [extracellular space] + hexadecenoate [extracellular space] → PPi [cytosol] + H+ [cytosol] + AMP [cytosol] + Hexadecenoyl-CoA [cytosol]
   Genes: BAABZL010000001_1_4392 or BAABZL010000001_1_556

26. fatty-acid-CoA ligase (octadecanoate transport via vectoral Co-A coupling) (rxn08454_c0), EC 6.2.1.2, 6.2.1.3
   ATP [cytosol] + CoA [cytosol] + H+ [extracellular space] + ocdca [extracellular space] → PPi [cytosol] + 2 H+ [cytosol] + AMP [cytosol] + strcoa [cytosol]
   Genes: BAABZL010000001_1_4392 or BAABZL010000001_1_556

27. acyl-CoA dehydrogenase (octadecanoyl-CoA) (rxn08053_c0), EC 1.3.8.7
   2 H+ + FAD + strcoa → FADH2 + (2E)-Octadecenoyl-CoA  (cytosol)
   Genes: BAABZL010000001_1_3655 or BAABZL010000001_1_4395 or BAABZL010000001_1_557

28. fatty-acid-CoA ligase (octadecenoate transport via vectoral Co-A coupling) (rxn08455_c0), EC 6.2.1.2, 6.2.1.3
   ATP [cytosol] + CoA [cytosol] + H+ [extracellular space] + octadecenoate [extracellular space] → PPi [cytosol] + H+ [cytosol] + AMP [cytosol] + Octadecenoyl-CoA [cytosol]
   Genes: BAABZL010000001_1_4392 or BAABZL010000001_1_556

29. fatty-acid-CoA ligase (hexanoate transport via vectoral Co-A coupling) (rxn08456_c0), EC 6.2.1.2, 6.2.1.3
   ATP [cytosol] + CoA [cytosol] + H+ [extracellular space] + Hexanoate [extracellular space] → PPi [cytosol] + 2 H+ [cytosol] + AMP [cytosol] + Hexanoyl-CoA [cytosol]
   Genes: BAABZL010000001_1_4392 or BAABZL010000001_1_556

30. Hexanoyl-CoA:(acceptor) 2,3-oxidoreductase (rxn03251_c0), EC 1.3.8.1
   H+ + FAD + Hexanoyl-CoA ⇌ FADH2 + (2E)-Hexenoyl-CoA  (cytosol)
   Genes: BAABZL010000001_1_3655 or BAABZL010000001_1_4395 or BAABZL010000001_1_557

31. fatty-acid-CoA ligase (octanoate transport via vectoral Co-A coupling) (rxn08457_c0), EC 6.2.1.2, 6.2.1.3
   ATP [cytosol] + CoA [cytosol] + H+ [extracellular space] + octanoate [extracellular space] → PPi [cytosol] + 2 H+ [cytosol] + AMP [cytosol] + Octanoyl-CoA [cytosol]
   Genes: BAABZL010000001_1_4392 or BAABZL010000001_1_556

32. Octanoyl-CoA:oxygen 2-oxidoreductase (rxn02679_c0), EC 1.3.8.7
   H+ + FAD + Octanoyl-CoA ⇌ FADH2 + (2E)-Octenoyl-CoA  (cytosol)
   Genes: BAABZL010000001_1_3655 or BAABZL010000001_1_4395 or BAABZL010000001_1_557

33. octanoyl-CoA ligase (rxn09444_c0), EC 6.2.1.2, 6.2.1.3
   ATP + CoA + octanoate → PPi + H+ + AMP + Octanoyl-CoA  (cytosol)
   Genes: BAABZL010000001_1_4392 or BAABZL010000001_1_556

34. fatty-acid--CoA ligase (octadecynoate) (rxn09447_c0), EC 6.2.1.2, 6.2.1.3
   ATP + CoA + octadecynoate → PPi + AMP + Octadecynoyl-CoA  (cytosol)
   Genes: BAABZL010000001_1_4392 or BAABZL010000001_1_556

35. acyl-coenzyme A ligase (rxn09449_c0), EC 6.2.1.2, 6.2.1.3
   ATP + CoA + ocdca → PPi + H+ + AMP + strcoa  (cytosol)
   Genes: BAABZL010000001_1_4392 or BAABZL010000001_1_556

36. acyl-coenzyme A ligase (rxn09452_c0), EC 6.2.1.2, 6.2.1.3
   ATP + CoA + ddca → PPi + H+ + AMP + Lauroyl-CoA  (cytosol)
   Genes: BAABZL010000001_1_4392 or BAABZL010000001_1_556

37. fatty-acid--CoA ligase (decanoate), peroxisomal (rxn09453_c0), EC 6.2.1.2, 6.2.1.3
   ATP + CoA + Decanoate → PPi + H+ + AMP + Decanoyl-CoA  (cytosol)
   Genes: BAABZL010000001_1_4392 or BAABZL010000001_1_556

38. fatty-acid--CoA ligase (Iso-C16:1) (rxn10019_c0), EC 6.2.1.2, 6.2.1.3
   ATP + CoA + Fatty acid (Iso-C16:1) ⇌ PPi + H+ + AMP + Iso-C16:1 CoA  (cytosol)
   Genes: BAABZL010000001_1_4392 or BAABZL010000001_1_556

39. fatty-acid--CoA ligase (anteiso-C17:1) (rxn10020_c0), EC 6.2.1.2, 6.2.1.3
   ATP + CoA + Fatty acid (Anteiso-C17:1) ⇌ PPi + H+ + AMP + Anteiso-C17:1 CoA  (cytosol)
   Genes: BAABZL010000001_1_4392 or BAABZL010000001_1_556

40. fatty-acid--CoA ligase (Iso-C17:1) (rxn10021_c0), EC 6.2.1.2, 6.2.1.3
   ATP + CoA + Fatty acid (Iso-C17:1) ⇌ PPi + H+ + AMP + Iso-C17:1 CoA  (cytosol)
   Genes: BAABZL010000001_1_4392 or BAABZL010000001_1_556

41. fatty-acid--CoA ligase (Iso-C14:0) (rxn10404_c0), EC 6.2.1.2, 6.2.1.3
   ATP + CoA + fa1 → PPi + AMP + Iso-C14:0 CoA  (cytosol)
   Genes: BAABZL010000001_1_4392 or BAABZL010000001_1_556

42. fatty-acid--CoA ligase (anteiso-C15:0) (rxn10405_c0), EC 6.2.1.2, 6.2.1.3
   ATP + CoA + fa4 → PPi + AMP + Anteiso-C15:0 CoA  (cytosol)
   Genes: BAABZL010000001_1_4392 or BAABZL010000001_1_556

43. fatty-acid--CoA ligase (Iso-C15:0) (rxn10406_c0), EC 6.2.1.2, 6.2.1.3
   ATP + CoA + fa3 → PPi + AMP + Iso-C15:0 CoA  (cytosol)
   Genes: BAABZL010000001_1_4392 or BAABZL010000001_1_556

44. fatty-acid--CoA ligase (Iso-C16:0) (rxn10407_c0), EC 6.2.1.2, 6.2.1.3
   ATP + CoA + fa6 → PPi + AMP + Iso-C16:0 CoA  (cytosol)
   Genes: BAABZL010000001_1_4392 or BAABZL010000001_1_556

45. fatty-acid--CoA ligase (Iso-C17:0) (rxn10409_c0), EC 6.2.1.2, 6.2.1.3
   ATP + CoA + fa11 → PPi + AMP + Iso-C17:0 CoA  (cytosol)
   Genes: BAABZL010000001_1_4392 or BAABZL010000001_1_556

46. acyl coa transferase (c18:1(c9)) (rxn12282_c0), EC 6.2.1.2, 6.2.1.3
   ATP + CoA + Oleate → PPi + H+ + AMP + cis-octadec-9-enoyl-coa  (cytosol)
   Genes: BAABZL010000001_1_4392 or BAABZL010000001_1_556